SRR9206125.asm1 (Gibbons-Lab/2021_microbiome_course_data): Threonine and Lysine Metabolism
Organism: an organism or community that the file does not name
16 reactions and 21 genes.
The model file names no subsystems; reactions are grouped by the subsystem or pathway that their identifiers have in BiGG, VMH, KEGG or MetaCyc, so a group may be only a fragment of its pathway.

1. Aspartate kinase (ASPK), EC 2.7.2.4
   L-Aspartate + ATP <-> 4-Phospho-L-aspartate + ADP  (cytosol)
   Genes: k141_16_18 or k141_70_127

2. Aspartate-semialdehyde dehydrogenase (ASAD), EC 1.2.1.11
   L-Aspartate 4-semialdehyde + NADP+ + Phosphate <-> 4-Phospho-L-aspartate + H+ + NADPH  (cytosol)
   Genes: k141_16_7

3. L-allo-threonine dehydrogenase (ATHRDHr), EC 1.1.1.381
   L-Allo-threonine + NADP+ <-> L-2-Amino-3-oxobutanoate + H+ + NADPH  (cytosol)
   Genes: k141_18_165

4. Homoserine dehydrogenase (NADPH) (HSDy), EC 1.1.1.3
   L-Homoserine + NADP+ <-> L-Aspartate 4-semialdehyde + H+ + NADPH  (cytosol)
   Genes: k141_16_18 or k141_70_127

5. Dihydrodipicolinate synthase (DHDPS)
   L-Aspartate 4-semialdehyde + Pyruvate -> 2,3-Dihydrodipicolinate + 2 H2O + H+  (cytosol)
   Genes: k141_14_107

6. Dihydrodipicolinate reductase (NADPH) (DHDPRy), EC 1.3.1.26
   2,3-Dihydrodipicolinate + H+ + NADPH -> NADP+ + 2,3,4,5-Tetrahydrodipicolinate  (cytosol)
   Genes: k141_70_176

7. Tetrahydrodipicolinate succinylase (THDPS), EC 2.3.1.117
   H2O + Succinyl-CoA + 2,3,4,5-Tetrahydrodipicolinate -> CoA + N-Succinyl-2-L-amino-6-oxoheptanedioate  (cytosol)
   Genes: k141_16_20 or k141_44_18

8. Succinyldiaminopimelate transaminase (SDPTA), EC 2.6.1.17
   2-Oxoglutarate + N-Succinyl-LL-2,6-diaminoheptanedioate <-> L-Glutamate + N-Succinyl-2-L-amino-6-oxoheptanedioate  (cytosol)
   Genes: k141_18_83 or k141_36_30 or k141_44_40 or k141_47_142 or k141_70_159

9. Homoserine kinase (HSK), EC 2.7.1.39
   ATP + L-Homoserine -> ADP + H+ + O-Phospho-L-homoserine  (cytosol)
   Genes: k141_26_29

10. Threonine synthase (THRS), EC 4.2.3.1
   H2O + O-Phospho-L-homoserine -> Phosphate + L-Threonine  (cytosol)
   Genes: k141_26_28 or k141_44_11

11. Threonine aldolase (THRA), EC 4.1.2.48, 4.1.2.5
   L-Threonine -> Acetaldehyde + Glycine  (cytosol)
   Genes: k141_44_58

12. Phospho-L-threonine phosphatase (periplasmic) (PTHRpp), EC 3.1.3
   H2O + L-Threonine O-3-phosphate -> Phosphate + L-Threonine  (periplasm)
   Genes: k141_62_63

13. Succinyl-diaminopimelate desuccinylase (SDPDS), EC 3.5.1.18
   H2O + N-Succinyl-LL-2,6-diaminoheptanedioate -> LL-2,6-Diaminoheptanedioate + Succinate  (cytosol)
   Genes: k141_70_20

14. Diaminopimelate epimerase (DAPE), EC 5.1.1.7
   LL-2,6-Diaminoheptanedioate <-> Meso-2,6-Diaminoheptanedioate  (cytosol)
   Genes: k141_8_8

15. Diaminopimelate decarboxylase (DAPDC), EC 4.1.1.20
   Meso-2,6-Diaminoheptanedioate + H+ -> CO2 + L-Lysine  (cytosol)
   Genes: k141_70_70

16. L-allo-Threonine Aldolase (THRA2)
   L-Allo-threonine -> Acetaldehyde + Glycine  (cytosol)
   Genes: k141_44_58